Pathway: Valine, leucine and isoleucine degradation - Bifidobacterium animalis subsp. lactis Bl12
KEGG pathway bani00280
Organism: Bifidobacterium animalis subsp. lactis Bl12 (Prokaryotes > Bacteria > Actinomycetota > Bifidobacterium)
Genes are placed on KEGG's reference pathway by orthology. The organism may not use every step.
Class: Metabolism > Amino acid metabolism

[Reactions]
* L-Leucine <=> 4-Methyl-2-oxopentanoate. L-Leucine + 2-Oxoglutarate <=> 4-Methyl-2-oxopentanoate + L-Glutamate (R01090, EC 2.6.1.42). Catalysed by branched-chain amino acid aminotransferase: BL12_04485.
* Enzyme N6-(dihydrolipoyl)lysine => Enzyme N6-(lipoyl)lysine. Enzyme N6-(dihydrolipoyl)lysine + NAD+ <=> Enzyme N6-(lipoyl)lysine + NADH + H+ (R07618, EC 1.8.1.4). Catalysed by dihydrolipoyl dehydrogenase: BL12_03505.
* Propanoyl-CoA => (S)-Methylmalonyl-CoA. ATP + Propanoyl-CoA + HCO3- <=> ADP + Orthophosphate + (S)-Methylmalonyl-CoA (R01859, EC 6.4.1.3). Catalysed by propionyl-CoA carboxylase beta subunit: BL12_01590; acetyl-CoA/propionyl-CoA/long-chain acyl-CoA carboxylase, biotin carboxylase, biotin carboxyl carrier protein: BL12_00705, BL12_01585.
* L-Valine <=> 3-Methyl-2-oxobutanoic acid. L-Valine + 2-Oxoglutarate <=> 3-Methyl-2-oxobutanoic acid + L-Glutamate (R01214, EC 2.6.1.42). Catalysed by branched-chain amino acid aminotransferase: BL12_04485.
* L-Isoleucine <=> (S)-3-Methyl-2-oxopentanoic acid. L-Isoleucine + 2-Oxoglutarate <=> (S)-3-Methyl-2-oxopentanoic acid + L-Glutamate (R02199, EC 2.6.1.42). Catalysed by branched-chain amino acid aminotransferase: BL12_04485.
